One subsystem of model_1 (rafaefarrukh/BSc_Thesis), a genome-scale metabolic model of an organism or community that the file does not name: 9 reactions and 8 genes.
The model file names no subsystems; reactions are grouped by the subsystem or pathway that their identifiers have in BiGG, VMH, KEGG or MetaCyc, so a group may be only a fragment of its pathway.

1. B-ketoacyl synthetase (Iso-C14:0), EC 2.3.1.41
   14 H+ + Isobutyryl-CoA + 5 Malonyl CoA + 10 Nicotinamide adenine dinucleotide phosphate - reduced -> 5 CO2 + 6 Coenzyme A + Fatty acid (Iso-C14:0) + 4 H2O + 10 Nicotinamide adenine dinucleotide phosphate  (cytosol)
   Genes: (BHNFPM_00732 and BHNFPM_01484 and BHNFPM_01716 and BHNFPM_01717 and BHNFPM_01748) or (BHNFPM_01999 and BHNFPM_02000 and BHNFPM_01484 and BHNFPM_01717 and BHNFPM_01748 and BHNFPM_04112)

2. B-ketoacyl synthetase (Iso-C17:0), EC 2.3.1.41
   17 H+ + Isovaleryl-CoA + 6 Malonyl CoA + 12 Nicotinamide adenine dinucleotide phosphate - reduced -> 6 CO2 + 7 Coenzyme A + Fatty acid (Iso-C17:0) + 5 H2O + 12 Nicotinamide adenine dinucleotide phosphate  (cytosol)
   Genes: (BHNFPM_00732 and BHNFPM_01484 and BHNFPM_01716 and BHNFPM_01717 and BHNFPM_01748) or (BHNFPM_01999 and BHNFPM_02000 and BHNFPM_01484 and BHNFPM_01717 and BHNFPM_01748 and BHNFPM_04112)

3. B-ketoacyl synthetase (Anteiso-C17:0), EC 2.3.1.41
   2-Methylbutanoyl-CoA + 17 H+ + 6 Malonyl CoA + 12 Nicotinamide adenine dinucleotide phosphate - reduced -> 6 CO2 + 7 Coenzyme A + Fatty acid (Anteiso-C17:0) + 5 H2O + 12 Nicotinamide adenine dinucleotide phosphate  (cytosol)
   Genes: (BHNFPM_00732 and BHNFPM_01484 and BHNFPM_01717 and BHNFPM_01748) or (BHNFPM_01999 and BHNFPM_02000 and BHNFPM_00732 and BHNFPM_01717 and BHNFPM_01748 and BHNFPM_04112)

4. B-ketoacyl synthetase (octadecanoate), EC 2.3.1.41
   Acetyl-CoA + 23 H+ + 8 Malonyl CoA + 16 Nicotinamide adenine dinucleotide phosphate - reduced -> 8 CO2 + 9 Coenzyme A + 7 H2O + 16 Nicotinamide adenine dinucleotide phosphate + Octadecanoate (n-C18:0)  (cytosol)
   Genes: (BHNFPM_00732 and BHNFPM_01484 and BHNFPM_01716 and BHNFPM_01717 and BHNFPM_01748) or (BHNFPM_01999 and BHNFPM_02000 and BHNFPM_01484 and BHNFPM_01717 and BHNFPM_01748 and BHNFPM_04112)

5. B-ketoacyl synthetase (n-C18:1)
   Acetyl-CoA + 22 H+ + 8 Malonyl CoA + 15 Nicotinamide adenine dinucleotide phosphate - reduced -> 8 CO2 + 9 Coenzyme A + 7 H2O + 15 Nicotinamide adenine dinucleotide phosphate + Octadecenoate (n-C18:1)  (cytosol)
   Genes: (BHNFPM_00732 and BHNFPM_01484 and BHNFPM_01716 and BHNFPM_01717 and BHNFPM_01748) or (BHNFPM_01999 and BHNFPM_02000 and BHNFPM_01484 and BHNFPM_01717 and BHNFPM_01748 and BHNFPM_04112)

6. B-ketoacyl synthetase (Iso-C15:0), EC 2.3.1.41
   14 H+ + Isovaleryl-CoA + 5 Malonyl CoA + 10 Nicotinamide adenine dinucleotide phosphate - reduced -> 5 CO2 + 6 Coenzyme A + Fatty acid (Iso-C15:0) + 4 H2O + 10 Nicotinamide adenine dinucleotide phosphate  (cytosol)
   Genes: (BHNFPM_00732 and BHNFPM_01484 and BHNFPM_01716 and BHNFPM_01717 and BHNFPM_01748) or (BHNFPM_01999 and BHNFPM_02000 and BHNFPM_01484 and BHNFPM_01717 and BHNFPM_01748 and BHNFPM_04112)

7. B-ketoacyl synthetase (Anteiso-C15:0), EC 2.3.1.41
   2-Methylbutanoyl-CoA + 14 H+ + 5 Malonyl CoA + 10 Nicotinamide adenine dinucleotide phosphate - reduced -> 5 CO2 + 6 Coenzyme A + Fatty acid (Anteiso-C15:0) + 4 H2O + 10 Nicotinamide adenine dinucleotide phosphate  (cytosol)
   Genes: (BHNFPM_00732 and BHNFPM_01484 and BHNFPM_01716 and BHNFPM_01717 and BHNFPM_01748) or (BHNFPM_01999 and BHNFPM_02000 and BHNFPM_01484 and BHNFPM_01717 and BHNFPM_01748 and BHNFPM_04112)

8. B-ketoacyl synthetase (Iso-C16:0), EC 2.3.1.41
   17 H+ + Isobutyryl-CoA + 6 Malonyl CoA + 12 Nicotinamide adenine dinucleotide phosphate - reduced -> 6 CO2 + 7 Coenzyme A + Fatty acid (iso-C16:0) + 5 H2O + 12 Nicotinamide adenine dinucleotide phosphate  (cytosol)
   Genes: (BHNFPM_00732 and BHNFPM_01484 and BHNFPM_01716 and BHNFPM_01717 and BHNFPM_01748) or (BHNFPM_01999 and BHNFPM_02000 and BHNFPM_01484 and BHNFPM_01717 and BHNFPM_01748 and BHNFPM_04112)

9. B-ketoacyl synthetase (n-C16:1)
   Acetyl-CoA + 19 H+ + 7 Malonyl CoA + 13 Nicotinamide adenine dinucleotide phosphate - reduced -> 7 CO2 + 8 Coenzyme A + 6 H2O + Hexadecenoate (n-C16:1) + 13 Nicotinamide adenine dinucleotide phosphate  (cytosol)
   Genes: (BHNFPM_00732 and BHNFPM_01484 and BHNFPM_01716 and BHNFPM_01717 and BHNFPM_01748) or (BHNFPM_01999 and BHNFPM_02000 and BHNFPM_01484 and BHNFPM_01717 and BHNFPM_01748 and BHNFPM_04112)

Genes: BHNFPM_00732, BHNFPM_01484, BHNFPM_01716, BHNFPM_01717, BHNFPM_01748, BHNFPM_01999, BHNFPM_02000, BHNFPM_04112

Subsystem: Fatty acid synthesis